A KEGG organism pathway
Organism: Shewanella vesiculosa (Prokaryotes > Bacteria > other Gammaproteobacteria > Shewanella)
Genes are placed on KEGG's reference pathway by orthology. The organism may not use every step.
Only part of this genome's gene assignments is listed here. (part 5 of 6)

Further reactions:
- Oxaloacetate <=> Pyruvate. Oxaloacetate + 2 Sodium cation <=> Pyruvate + CO2 + 2 Sodium cation (R12212, EC 7.2.4.2). Catalysed by oxaloacetate decarboxylase (Na+ extruding) subunit alpha: oadA (KDH10_001904).
- Glyoxylate <=> Glycolate. Glycolate + NAD+ <=> Glyoxylate + NADH + H+ (R00717, EC 1.1.1.29). Catalysed by glycerate dehydrogenase: KDH10_003987.
- 2-Oxoglutarate <=> Succinyl-CoA. 2-Oxoglutarate + CoA + NAD+ <=> Succinyl-CoA + CO2 + NADH + H+ (R08549, EC 1.2.1.105). Catalysed by 2-oxoglutarate dehydrogenase E1 component: sucA; dihydrolipoyl dehydrogenase: lpdA; 2-oxoglutarate dehydrogenase E2 component (dihydrolipoamide succinyltransferase): odhB.
- D-Glutamate <=> D-Glutamine. D-Glutamine + H2O <=> D-Glutamate + Ammonia (R01579, EC 3.5.1.2). Catalysed by glutaminase: glsB.
- L-Glutamine <=> D-Glutamine (R00579, EC 5.1.1.10). Catalysed by amino-acid racemase: KDH10_000866.
- 2-Methylprop-2-enoyl-CoA <=> (S)-3-Hydroxyisobutyryl-CoA. 2-Methylprop-2-enoyl-CoA + H2O <=> (S)-3-Hydroxyisobutyryl-CoA (R04224, EC 4.2.1.17). Catalysed by 3-hydroxyacyl-CoA dehydrogenase / enoyl-CoA hydratase / 3-hydroxybutyryl-CoA epimerase / enoyl-CoA isomerase: fadB.
- (S)-3-Hydroxyisobutyrate <=> (S)-Methylmalonate semialdehyde. (S)-3-Hydroxyisobutyrate + NAD+ <=> (S)-Methylmalonate semialdehyde + NADH + H+ (R05066, EC 1.1.1.31). Catalysed by 3-hydroxyisobutyrate dehydrogenase: mmsB (KDH10_001530).
- (S)-Methylmalonate semialdehyde <=> Propanoyl-CoA. (S)-Methylmalonate semialdehyde + CoA + NAD+ <=> Propanoyl-CoA + CO2 + NADH + H+ (R00935, EC 1.2.1.27). Catalysed by malonate-semialdehyde dehydrogenase (acetylating) / methylmalonate-semialdehyde dehydrogenase: KDH10_004022.
- (S)-Methylmalonate semialdehyde <=> L-3-Aminoisobutanoate. L-Alanine + (S)-Methylmalonate semialdehyde <=> Pyruvate + L-3-Aminoisobutanoate (R04187, EC 2.6.1.18). Catalysed by beta-alanine--pyruvate transaminase: KDH10_004023.
- (S)-Methylmalonate semialdehyde <=> L-3-Aminoisobutanoate. L-3-Aminoisobutanoate + 2-Oxoglutarate <=> (S)-Methylmalonate semialdehyde + L-Glutamate (R04188, EC 2.6.1.22). Catalysed by 4-aminobutyrate aminotransferase / (S)-3-amino-2-methylpropionate transaminase / 5-aminovalerate transaminase: gabT.
- 2-Methylpropanoyl-CoA <=> [Dihydrolipoyllysine-residue (2-methylpropanoyl)transferase] S-(2-methylpropanoyl)dihydrolipoyllysine. 2-Methylpropanoyl-CoA + Enzyme N6-(dihydrolipoyl)lysine <=> CoA + [Dihydrolipoyllysine-residue (2-methylpropanoyl)transferase] S-(2-methylpropanoyl)dihydrolipoyllysine (R02662, EC 2.3.1.168). Catalysed by 2-oxoisovalerate dehydrogenase E2 component (dihydrolipoyl transacylase): KDH10_000906.
- (9Z,12Z,15Z)-Octadecatrienoic acid <=> Phosphatidylcholine. Phosphatidylcholine + H2O <=> 1-Acyl-sn-glycero-3-phosphocholine + (9Z,12Z,15Z)-Octadecatrienoic acid (R07859, EC 3.1.1.4). Catalysed by phospholipase A1/A2: KDH10_002340.
- (9Z,12Z,15Z)-Octadecatrienoic acid <=> Phosphatidylcholine. Phosphatidylcholine + H2O <=> 2-Acyl-sn-glycero-3-phosphocholine + (9Z,12Z,15Z)-Octadecatrienoic acid (R07860, EC 3.1.1.32). Catalysed by phospholipase A1/A2: KDH10_002340.
- Phenylpyruvate <=> 2-Hydroxyphenylacetate. Phenylpyruvate + Oxygen <=> 2-Hydroxyphenylacetate + CO2 (R01372, EC 1.13.11.27). Catalysed by 4-hydroxyphenylpyruvate dioxygenase: hppD.
- L-Phenylalanine <=> 2-Phenylacetamide. L-Phenylalanine + Oxygen <=> 2-Phenylacetamide + CO2 (R00698, EC 1.11.1.21). Catalysed by catalase-peroxidase: katG (KDH10_000885).
- L-Phenylalanine <=> L-Tyrosine. Tetrahydrobiopterin + L-Phenylalanine + Oxygen <=> Dihydrobiopterin + L-Tyrosine + H2O (R01795, EC 1.14.16.1). Catalysed by phenylalanine-4-hydroxylase: KDH10_001544.
- Mandelonitrile <=> Prunasin. Prunasin + H2O <=> Mandelonitrile + D-Glucose (R02558, EC 3.2.1.21). Catalysed by beta-glucosidase: KDH10_001565; beta-glucosidase: KDH10_001556.
- Prunasin <=> Amygdalin. Prunasin + D-Glucose <=> Amygdalin + H2O (R02985, EC 3.2.1.21). Catalysed by beta-glucosidase: KDH10_001565; beta-glucosidase: KDH10_001556.
- Quercetin <=> Isoquercitrin. Isoquercitrin + H2O <=> Quercetin + beta-D-Glucose (R13065, EC 3.2.1.21). Catalysed by beta-glucosidase: KDH10_001565; beta-glucosidase: KDH10_001556.
- 4-Coumaryl alcohol <=> p-Hydroxyphenyl lignin (R04007, EC 1.11.1.21). Catalysed by catalase-peroxidase: katG.
- Coniferyl alcohol <=> Guaiacyl lignin (R02596, EC 1.11.1.21). Catalysed by catalase-peroxidase: katG.
- Sinapyl alcohol <=> Syringyl lignin (R03919, EC 1.11.1.21). Catalysed by catalase-peroxidase: katG.
- Itaconate <=> Itaconyl-CoA. ATP + Itaconate + CoA <=> ADP + Orthophosphate + Itaconyl-CoA (R02404, EC 6.2.1.5). Catalysed by succinyl-CoA synthetase alpha subunit: sucD; succinyl-CoA synthetase beta subunit: sucC.
- GTP <=> GMP. GTP + H2O <=> GMP + Diphosphate (R00426, EC 3.6.1.9). Catalysed by nucleoside triphosphate diphosphatase: mazG.
- GTP <=> Guanosine 3'-diphosphate 5'-triphosphate. ATP + GTP <=> AMP + Guanosine 3'-diphosphate 5'-triphosphate (R00429, EC 2.7.6.5). Catalysed by GTP pyrophosphokinase: relA (KDH10_001927); GTP diphosphokinase / guanosine-3',5'-bis(diphosphate) 3'-diphosphatase: spoT (KDH10_002666).
- Guanosine 3'-diphosphate 5'-triphosphate <=> Guanosine 3',5'-bis(diphosphate). Guanosine 3'-diphosphate 5'-triphosphate + H2O <=> Guanosine 3',5'-bis(diphosphate) + Orthophosphate (R03409, EC 3.6.1.11, 3.6.1.40). Catalysed by exopolyphosphatase / guanosine-5'-triphosphate,3'-diphosphate pyrophosphatase: KDH10_002554.
- Guanosine 3',5'-bis(diphosphate) <=> GDP. Guanosine 3',5'-bis(diphosphate) + H2O <=> GDP + Diphosphate (R00336, EC 3.1.7.2). Catalysed by GTP diphosphokinase / guanosine-3',5'-bis(diphosphate) 3'-diphosphatase: spoT.
- GDP <=> GTP. GTP + Pyruvate <=> GDP + Phosphoenolpyruvate (R00430, EC 2.7.1.40). Catalysed by pyruvate kinase: pyk.
- Guanine <=> GMP. GMP + Diphosphate <=> Guanine + 5-Phospho-alpha-D-ribose 1-diphosphate (R01229, EC 2.4.2.8). Catalysed by hypoxanthine phosphoribosyltransferase: hpt (KDH10_002413).
- Xanthine <=> Xanthosine 5'-phosphate. Xanthosine 5'-phosphate + Diphosphate <=> Xanthine + 5-Phospho-alpha-D-ribose 1-diphosphate (R02142, EC 2.4.2.8). Catalysed by hypoxanthine phosphoribosyltransferase: hpt.
- Xanthosine 5'-phosphate <=> Xanthosine. Xanthosine 5'-phosphate + H2O <=> Xanthosine + Orthophosphate (R02719, EC 3.1.3.5). Catalysed by 5'-nucleotidase: KDH10_001306; 5'/3'-nucleotidase: surE; 5'-nucleotidase / UDP-sugar diphosphatase: KDH10_000648.
- Xanthosine <=> Xanthine. Xanthosine + Orthophosphate <=> Xanthine + alpha-D-Ribose 1-phosphate (R02297, EC 2.4.2.1). Catalysed by purine-nucleoside phosphorylase: deoD.
- dGTP <=> dGMP. dGTP + H2O <=> dGMP + Diphosphate (R01855, EC 3.6.1.-). Catalysed by XTP/dITP diphosphohydrolase: rdgB (KDH10_000063).
- Deoxyguanosine <=> dGMP. dGMP + H2O <=> Deoxyguanosine + Orthophosphate (R01968, EC 3.1.3.5, 3.1.3.89). Catalysed by 5'-nucleotidase: KDH10_001306; 5'/3'-nucleotidase: surE; 5'-deoxynucleotidase: yfbR (KDH10_000874); 5'-nucleotidase / UDP-sugar diphosphatase: KDH10_000648.
- Deoxyguanosine <=> Guanine. Deoxyguanosine + Orthophosphate <=> Guanine + 2-Deoxy-D-ribose 1-phosphate (R01969, EC 2.4.2.1). Catalysed by purine-nucleoside phosphorylase: deoD.
- GTP <=> dGTP. GTP + Formate <=> dGTP + CO2 + H2O (R11633, EC 1.1.98.6). Catalysed by ribonucleoside-triphosphate reductase (formate): nrdD (KDH10_001400).
- Dihydrofolate <=> Folate. Dihydrofolate + NAD+ <=> Folate + NADH + H+ (R02235, EC 1.5.1.3). Catalysed by dihydrofolate reductase: folA.
- Folate <=> Tetrahydrofolate. Tetrahydrofolate + 2 NAD+ <=> Folate + 2 NADH + 2 H+ (R00937, EC 1.5.1.3). Catalysed by dihydrofolate reductase: folA.
- Tetrahydrofolate <=> 10-Formyltetrahydrofolate. 10-Formyltetrahydrofolate + H2O <=> Formate + Tetrahydrofolate (R00944, EC 3.5.1.10). Catalysed by formyltetrahydrofolate deformylase: purU (KDH10_001653).
- Tetrahydrofolate <=> 10-Formyltetrahydrofolate. L-Methionyl-tRNA + 10-Formyltetrahydrofolate <=> Tetrahydrofolate + N-Formylmethionyl-tRNA (R03940, EC 2.1.2.9). Catalysed by methionyl-tRNA formyltransferase: fmt (KDH10_003028).
- Tetrahydrofolate <=> 5,10-Methenyltetrahydrofolate. 5'-Phosphoribosylglycinamide + 5,10-Methenyltetrahydrofolate + H2O <=> 5'-Phosphoribosyl-N-formylglycinamide + Tetrahydrofolate (R04326, EC 2.1.2.2). Catalysed by phosphoribosylglycinamide formyltransferase 1: purN.
- Folate <=> Tetrahydrofolate. Tetrahydrofolate + 2 NADP+ <=> Folate + 2 NADPH + 2 H+ (R00940, EC 1.5.1.3). Catalysed by dihydrofolate reductase: folA.
- Dihydrofolate <=> Folate. Dihydrofolate + NADP+ <=> Folate + NADPH + H+ (R02236, EC 1.5.1.3). Catalysed by dihydrofolate reductase: folA.
- L-Methionine <=> Methanethiol. O-Acetyl-L-homoserine + Methanethiol <=> L-Methionine + Acetate (R00651, EC 2.5.1.49). Catalysed by O-acetylhomoserine (thiol)-lyase: KDH10_002307.
- Thiosulfate <=> Sulfite. Thiosulfate + Cyanide ion <=> Sulfite + Thiocyanate (R01931, EC 2.8.1.1). Catalysed by thiosulfate/3-mercaptopyruvate sulfurtransferase: KDH10_004026; thiosulfate sulfurtransferase: glpE (KDH10_003176).
- AMP <=> Adenine. AMP + H2O <=> Adenine + D-Ribose 5-phosphate (R00182, EC 3.2.2.4). Catalysed by pyrimidine/purine-5'-nucleotide nucleosidase: KDH10_000154.
- Adenosine <=> Adenine. Adenosine + Orthophosphate <=> Adenine + alpha-D-Ribose 1-phosphate (R01561, EC 2.4.2.1). Catalysed by purine-nucleoside phosphorylase: deoD; purine-nucleoside/S-methyl-5'-thioadenosine phosphorylase / adenosine deaminase: pgeF.
- AMP <=> Adenine. AMP + Diphosphate <=> Adenine + 5-Phospho-alpha-D-ribose 1-diphosphate (R00190, EC 2.4.2.7). Catalysed by adenine phosphoribosyltransferase: apt (KDH10_001366).
- ATP <=> AMP. ATP + H2O <=> AMP + Diphosphate (R00087, EC 3.6.1.9). Catalysed by nucleoside triphosphate diphosphatase: mazG.
- 3',5'-Cyclic AMP <=> AMP. 3',5'-Cyclic AMP + H2O <=> AMP (R00191, EC 3.1.4.53). Catalysed by 3',5'-cyclic-AMP phosphodiesterase: cpdA (KDH10_003735).
- dATP <=> dADP. dATP + Pyruvate <=> dADP + Phosphoenolpyruvate (R01138, EC 2.7.1.40). Catalysed by pyruvate kinase: pyk.
- dADP <=> dAMP. ATP + dAMP <=> ADP + dADP (R01547, EC 2.7.4.3). Catalysed by adenylate kinase: adk.
- dAMP <=> Deoxyadenosine. dAMP + H2O <=> Deoxyadenosine + Orthophosphate (R02088, EC 3.1.3.5, 3.1.3.89). Catalysed by 5'-nucleotidase: KDH10_001306; 5'/3'-nucleotidase: surE; 5'-deoxynucleotidase: yfbR; 5'-nucleotidase / UDP-sugar diphosphatase: KDH10_000648.
- Deoxyadenosine <=> Deoxyinosine. Deoxyadenosine + H2O <=> Deoxyinosine + Ammonia (R02556, EC 3.5.4.4). Catalysed by adenosine deaminase: add.
- Deoxyadenosine <=> Adenine. Deoxyadenosine + Orthophosphate <=> Adenine + 2-Deoxy-D-ribose 1-phosphate (R02557, EC 2.4.2.1). Catalysed by purine-nucleoside phosphorylase: deoD.
- ATP <=> dATP. ATP + Formate <=> dATP + CO2 + H2O (R11634, EC 1.1.98.6). Catalysed by ribonucleoside-triphosphate reductase (formate): nrdD.
- L-Methionine <=> Methanethiol. L-Methionine + H2O <=> Methanethiol + Ammonia + 2-Oxobutanoate (R00654, EC 4.4.1.11). Catalysed by methionine-gamma-lyase: megL (KDH10_001503).
- L-Methionine <=> L-Methionine S-oxide. L-Methionine + Thioredoxin disulfide + H2O <=> L-Methionine S-oxide + Thioredoxin (R02025, EC 1.8.4.14). Catalysed by L-methionine (R)-S-oxide reductase: KDH10_000708.
- Cob(I)yrinate a,c diamide <=> Adenosyl cobyrinate a,c diamide. Cob(I)yrinate a,c diamide + ATP <=> Adenosyl cobyrinate a,c diamide + Triphosphate (R05220, EC 2.5.1.17). Catalysed by cob(I)alamin adenosyltransferase: cobO.
- 1-(5'-Phosphoribosyl)-5-amino-4-imidazolecarboxamide <=> 5-Amino-4-imidazolecarboxyamide. 1-(5'-Phosphoribosyl)-5-amino-4-imidazolecarboxamide + Diphosphate <=> 5-Amino-4-imidazolecarboxyamide + 5-Phospho-alpha-D-ribose 1-diphosphate (R04378, EC 2.4.2.7). Catalysed by adenine phosphoribosyltransferase: apt.
- Hypoxanthine <=> Deoxyinosine. Deoxyinosine + Orthophosphate <=> Hypoxanthine + 2-Deoxy-D-ribose 1-phosphate (R02748, EC 2.4.2.1). Catalysed by purine-nucleoside phosphorylase: deoD.
- IMP <=> Hypoxanthine. IMP + Diphosphate <=> Hypoxanthine + 5-Phospho-alpha-D-ribose 1-diphosphate (R01132, EC 2.4.2.8). Catalysed by hypoxanthine phosphoribosyltransferase: hpt.
- Dimethylallyl diphosphate <=> tRNA containing 6-isopentenyladenosine. Dimethylallyl diphosphate + tRNA adenine <=> Diphosphate + tRNA containing 6-isopentenyladenosine (R01122, EC 2.5.1.75). Catalysed by tRNA dimethylallyltransferase: miaA (KDH10_003754).
- 3-Methyl-2-oxobutanoic acid <=> L-Valine. L-Valine + Pyruvate <=> 3-Methyl-2-oxobutanoic acid + L-Alanine (R01215, EC 2.6.1.66). Catalysed by alanine-synthesizing transaminase: KDH10_000875.
- 3-Methyl-2-oxobutanoic acid <=> [Dihydrolipoyllysine-residue (2-methylpropanoyl)transferase] S-(2-methylpropanoyl)dihydrolipoyllysine. 3-Methyl-2-oxobutanoic acid + Enzyme N6-(lipoyl)lysine <=> [Dihydrolipoyllysine-residue (2-methylpropanoyl)transferase] S-(2-methylpropanoyl)dihydrolipoyllysine + CO2 (R01701, EC 1.2.4.4). Catalysed by 2-oxoisovalerate dehydrogenase E1 component subunit beta: KDH10_000905.
- 2-Oxobutanoate <=> Propanoyl-CoA. 2-Oxobutanoate + CoA <=> Propanoyl-CoA + Formate (R06987, EC 2.3.1.54). Catalysed by formate C-acetyltransferase: pflB.
- 2-Oxobutanoate <=> 2-(alpha-Hydroxypropyl)thiamine diphosphate. 2-Oxobutanoate + Thiamin diphosphate <=> 2-(alpha-Hydroxypropyl)thiamine diphosphate + CO2 (R10996, EC 1.2.4.4). Catalysed by 2-oxoisovalerate dehydrogenase E1 component subunit beta: KDH10_000905.
- 2-(alpha-Hydroxypropyl)thiamine diphosphate <=> Enzyme N6-(S-propyldihydrolipoyl)lysine. 2-(alpha-Hydroxypropyl)thiamine diphosphate + Enzyme N6-(lipoyl)lysine <=> Enzyme N6-(S-propyldihydrolipoyl)lysine + Thiamin diphosphate (R10997, EC 1.2.4.4). Catalysed by 2-oxoisovalerate dehydrogenase E1 component subunit beta: KDH10_000905.
- (S)-3-Methyl-2-oxopentanoic acid <=> [Dihydrolipoyllysine-residue (2-methylpropanoyl)transferase] S-(2-methylbutanoyl)dihydrolipoyllysine. (S)-3-Methyl-2-oxopentanoic acid + Enzyme N6-(lipoyl)lysine <=> [Dihydrolipoyllysine-residue (2-methylpropanoyl)transferase] S-(2-methylbutanoyl)dihydrolipoyllysine + CO2 (R04225, EC 1.2.4.4). Catalysed by 2-oxoisovalerate dehydrogenase E1 component subunit beta: KDH10_000905.
- (S)-2-Methylbutanoyl-CoA <=> [Dihydrolipoyllysine-residue (2-methylpropanoyl)transferase] S-(2-methylbutanoyl)dihydrolipoyllysine. (S)-2-Methylbutanoyl-CoA + Enzyme N6-(dihydrolipoyl)lysine <=> CoA + [Dihydrolipoyllysine-residue (2-methylpropanoyl)transferase] S-(2-methylbutanoyl)dihydrolipoyllysine (R03174, EC 2.3.1.168). Catalysed by 2-oxoisovalerate dehydrogenase E2 component (dihydrolipoyl transacylase): KDH10_000906.
- D-Fructose <=> D-Fructose 6-phosphate. ATP + D-Fructose <=> ADP + D-Fructose 6-phosphate (R00760, EC 2.7.1.4). Catalysed by fructokinase: KDH10_000872, KDH10_003136.
- D-Fructose 1-phosphate <=> Glycerone phosphate. D-Fructose 1-phosphate <=> Glycerone phosphate + D-Glyceraldehyde (R02568, EC 4.1.2.13). Catalysed by fructose-bisphosphate aldolase, class II: KDH10_003864.
- alpha-D-Glucose <=> beta-D-Glucose (R01602, EC 5.1.3.3). Catalysed by aldose 1-epimerase: KDH10_003478.
- alpha-D-Glucose 6-phosphate <=> alpha-D-Glucose. Protein N(pi)-phospho-L-histidine + D-Glucose <=> Protein histidine + alpha-D-Glucose 6-phosphate (R02738, EC 2.7.1.199). Catalysed by sugar PTS system EIIA component: crr (KDH10_000746); glucose PTS system EIICB or EIICBA component: ptsG (KDH10_000297).
- CTP <=> CMP. CTP + H2O <=> CMP + Diphosphate (R00515, EC 3.6.1.9, 3.6.1.-). Catalysed by nucleoside triphosphate diphosphatase: mazG; nucleoside triphosphate pyrophosphatase: maf (KDH10_003417).
- CMP <=> Cytosine. CMP + H2O <=> Cytosine + D-Ribose 5-phosphate (R00510, EC 3.2.2.10). Catalysed by pyrimidine/purine-5'-nucleotide nucleosidase: KDH10_000154.
- CMP <=> Cytidine. CMP + H2O <=> Cytidine + Orthophosphate (R00511, EC 3.1.3.5, 3.1.3.-). Catalysed by 5'-nucleotidase: KDH10_001306; 5'/3'-nucleotidase: surE; pyrimidine 5'-nucleotidase: yjjG (KDH10_002659); 5'-nucleotidase / UDP-sugar diphosphatase: KDH10_000648.
- Cytidine <=> Uridine. Cytidine + H2O <=> Uridine + Ammonia (R01878, EC 3.5.4.5). Catalysed by cytidine deaminase: cdd (KDH10_001279).
- Uridine <=> Uracil. Uridine + H2O <=> Uracil + D-Ribose (R01080, EC 3.2.2.3, 3.2.2.8). Catalysed by pyrimidine-specific ribonucleoside hydrolase: rihA (KDH10_003109).
- Cytidine <=> Cytosine. Cytidine + H2O <=> Cytosine + D-Ribose (R02137, EC 3.2.2.8). Catalysed by pyrimidine-specific ribonucleoside hydrolase: rihA.
- CMP <=> Cytidine. ATP + Cytidine <=> ADP + CMP (R00513, EC 2.7.1.48). Catalysed by uridine kinase: udk (KDH10_000694).
- CMP <=> Cytidine. UTP + Cytidine <=> UDP + CMP (R00516). Catalysed by uridine kinase: udk.
- CMP <=> Cytidine. GTP + Cytidine <=> GDP + CMP (R00517, EC 2.7.1.48). Catalysed by uridine kinase: udk.
- CMP <=> Cytidine. dATP + Cytidine <=> dADP + CMP (R01548). Catalysed by uridine kinase: udk.
- CMP <=> Cytidine. dGTP + Cytidine <=> dGDP + CMP (R02091). Catalysed by uridine kinase: udk.
- CMP <=> Cytidine. dCTP + Cytidine <=> dCDP + CMP (R02371). Catalysed by uridine kinase: udk.
- CMP <=> Cytidine. dUTP + Cytidine <=> dUDP + CMP (R02372). Catalysed by uridine kinase: udk.
- CDP <=> CMP. ATP + CMP <=> ADP + CDP (R00512, EC 2.7.4.25). Catalysed by CMP/dCMP kinase: cmk (KDH10_001093).
- dCTP <=> dUTP. dCTP + H2O <=> dUTP + Ammonia (R02325, EC 3.5.4.13). Catalysed by dCTP deaminase: dcd (KDH10_000695).
- dUDP <=> dUMP. ATP + dUMP <=> ADP + dUDP (R02098, EC 2.7.4.9). Catalysed by dTMP kinase: KDH10_000698.
- dUMP <=> dCMP. dCMP + H2O <=> dUMP + Ammonia (R01663, EC 3.5.4.12). Catalysed by dCMP deaminase: KDH10_003575.
- dUTP <=> UTP. UTP + Formate <=> dUTP + CO2 + H2O (R11635, EC 1.1.98.6). Catalysed by ribonucleoside-triphosphate reductase (formate): nrdD.
- CTP <=> dCTP. CTP + Formate <=> dCTP + CO2 + H2O (R11636, EC 1.1.98.6). Catalysed by ribonucleoside-triphosphate reductase (formate): nrdD.
- L-Serine <=> D-Serine (R00589, EC 5.1.1.10). Catalysed by amino-acid racemase: KDH10_000866.
- L-Serine <=> Dehydroalanine. L-Serine <=> Dehydroalanine + H2O (R00590, EC 4.3.1.17). Catalysed by L-serine dehydratase: KDH10_000558.
- Chitin <=> N-Acetyl-D-glucosamine. Chitin + H2O <=> N-Acetyl-D-glucosamine + Chitin (R01206, EC 3.2.1.14). Catalysed by chitinase: KDH10_002566.
- Chitin <=> Chitobiose. Chitin + H2O <=> Chitobiose + Chitin (R02334, EC 3.2.1.14). Catalysed by chitinase: KDH10_002566.
- Chitobiose <=> N-Acetyl-D-glucosamine. Chitobiose + H2O <=> 2 N-Acetyl-D-glucosamine (R00022, EC 3.2.1.52). Catalysed by beta-N-acetylhexosaminidase: nagZ (KDH10_000559); hexosaminidase: KDH10_000044.
- Uroporphyrinogen I <=> Coproporphyrinogen I. Uroporphyrinogen I <=> Coproporphyrinogen I + 4 CO2 (R04972, EC 4.1.1.37). Catalysed by uroporphyrinogen decarboxylase: hemE.
- alpha-D-Ribose 1-phosphate <=> D-Ribose 5-phosphate (R01057, EC 5.4.2.2). Catalysed by phosphoglucomutase: KDH10_000883.
- UMP <=> UTP. UTP + H2O <=> UMP + Diphosphate (R00662, EC 3.6.1.9, 3.6.1.-). Catalysed by nucleoside triphosphate diphosphatase: mazG; nucleoside triphosphate pyrophosphatase: maf.
- UMP <=> Uridine. UMP + H2O <=> Uridine + Orthophosphate (R00963, EC 3.1.3.5, 3.1.3.-). Catalysed by 5'-nucleotidase: KDH10_001306; 5'/3'-nucleotidase: surE; pyrimidine 5'-nucleotidase: yjjG; 5'-nucleotidase / UDP-sugar diphosphatase: KDH10_000648.
- UMP <=> Uracil. UMP + Diphosphate <=> Uracil + 5-Phospho-alpha-D-ribose 1-diphosphate (R00966, EC 2.4.2.9). Catalysed by uracil phosphoribosyltransferase: upp (KDH10_000482).
- UMP <=> Uridine. UTP + Uridine <=> UDP + UMP (R00967). Catalysed by uridine kinase: udk.
- UMP <=> Uridine. GTP + Uridine <=> GDP + UMP (R00968, EC 2.7.1.48). Catalysed by uridine kinase: udk.
- UMP <=> Uridine. ITP + Uridine <=> IDP + UMP (R00970). Catalysed by uridine kinase: udk.
- UMP <=> Uridine. dGTP + Uridine <=> dGDP + UMP (R01880). Catalysed by uridine kinase: udk.
- UMP <=> Uridine. dTTP + Uridine <=> dTDP + UMP (R02097). Catalysed by uridine kinase: udk.
- UMP <=> Uridine. dCTP + Uridine <=> dCDP + UMP (R02327). Catalysed by uridine kinase: udk.
- UMP <=> Uridine. dUTP + Uridine <=> dUDP + UMP (R02332). Catalysed by uridine kinase: udk.
- UMP <=> Uracil. UMP + H2O <=> Uracil + D-Ribose 5-phosphate (R12955, EC 3.2.2.10). Catalysed by pyrimidine/purine-5'-nucleotide nucleosidase: KDH10_000154.
- Thiamin diphosphate <=> Thiamin monophosphate. Thiamin diphosphate + H2O <=> Thiamin monophosphate + Orthophosphate (R00615, EC 3.6.1.-). Catalysed by ribosome biogenesis GTPase / thiamine phosphate phosphatase: rsgA.
- Thiamin diphosphate <=> Thiamin triphosphate. Thiamin diphosphate + ADP <=> Thiamin triphosphate + AMP (R11319, EC 2.7.4.3). Catalysed by adenylate kinase: adk.
- Inositol 1-phosphate <=> myo-Inositol. Inositol 1-phosphate + H2O <=> myo-Inositol + Orthophosphate (R01185, EC 3.1.3.25). Catalysed by myo-inositol-1(or 4)-monophosphatase: suhB.
- 2-Polyprenyl-6-methoxyphenol <=> 2-Polyprenyl-6-methoxy-1,4-benzoquinone. 2-Polyprenyl-6-methoxyphenol + Oxygen <=> 2-Polyprenyl-6-methoxy-1,4-benzoquinone + H2O (R08773, EC 1.14.13.-). Catalysed by 2-octaprenyl-6-methoxyphenol hydroxylase: ubiH.
- 2-Polyprenyl-6-methoxy-1,4-benzoquinone <=> 2-Polyprenyl-3-methyl-6-methoxy-1,4-benzoquinone. 2-Polyprenyl-6-methoxy-1,4-benzoquinone + S-Adenosyl-L-methionine <=> 2-Polyprenyl-3-methyl-6-methoxy-1,4-benzoquinone + S-Adenosyl-L-homocysteine (R08774). Catalysed by demethylmenaquinone methyltransferase / 2-methoxy-6-polyprenyl-1,4-benzoquinol methylase: ubiE.
- Links Ubiquinol and Ubiquinone. 2 Ubiquinol + Oxygen + 4 H+ <=> 2 Ubiquinone + 2 H2O + 4 H+ (R11325, EC 7.1.1.7). Catalysed by cytochrome bd ubiquinol oxidase subunit II: cydB (KDH10_001774).
- Links Ubiquinol and Ubiquinone. 2 Ubiquinol + Oxygen + 8 H+ <=> 2 Ubiquinone + 2 H2O + 8 H+ (R11335, EC 7.1.1.3). Catalysed by cytochrome o ubiquinol oxidase subunit II: cyoA (KDH10_002814); cytochrome o ubiquinol oxidase subunit I: cyoB (KDH10_002815).
- meso-2,6-Diaminoheptanedioate <=> UDP-N-acetylmuramoyl-L-alanyl-gamma-D-glutamyl-meso-2,6-diaminopimelate. ATP + UDP-N-acetylmuramoyl-L-alanyl-D-glutamate + meso-2,6-Diaminoheptanedioate <=> ADP + Orthophosphate + UDP-N-acetylmuramoyl-L-alanyl-gamma-D-glutamyl-meso-2,6-diaminopimelate (R02788, EC 6.3.2.13). Catalysed by UDP-N-acetylmuramoyl-L-alanyl-D-glutamate--2,6-diaminopimelate ligase: murE (KDH10_003340).
- UDP-N-acetylmuramoyl-L-alanyl-gamma-D-glutamyl-meso-2,6-diaminopimelate <=> UDP-N-acetylmuramoyl-L-alanyl-D-glutamyl-6-carboxy-L-lysyl-D-alanyl-D-alanine. ATP + UDP-N-acetylmuramoyl-L-alanyl-gamma-D-glutamyl-meso-2,6-diaminopimelate + D-Alanyl-D-alanine <=> ADP + Orthophosphate + UDP-N-acetylmuramoyl-L-alanyl-D-glutamyl-6-carboxy-L-lysyl-D-alanyl-D-alanine (R04617, EC 6.3.2.10). Catalysed by UDP-N-acetylmuramoyl-tripeptide--D-alanyl-D-alanine ligase: murF (KDH10_003341).
- UDP-N-acetylmuramoyl-L-alanyl-D-glutamyl-6-carboxy-L-lysyl-D-alanyl-D-alanine <=> Undecaprenyl-diphospho-N-acetylmuramoyl-L-alanyl-D-glutamyl-meso-2,6-diaminopimeloyl-D-alanyl-D-alanine. UDP-N-acetylmuramoyl-L-alanyl-D-glutamyl-6-carboxy-L-lysyl-D-alanyl-D-alanine + di-trans,poly-cis-Undecaprenyl phosphate <=> UMP + Undecaprenyl-diphospho-N-acetylmuramoyl-L-alanyl-D-glutamyl-meso-2,6-diaminopimeloyl-D-alanyl-D-alanine (R05630, EC 2.7.8.13). Catalysed by phospho-N-acetylmuramoyl-pentapeptide-transferase: mraY (KDH10_003342).
- Undecaprenyl-diphospho-N-acetylmuramoyl-L-alanyl-D-glutamyl-meso-2,6-diaminopimeloyl-D-alanyl-D-alanine <=> Undecaprenyl-diphospho-N-acetylmuramoyl-(N-acetylglucosamine)-L-alanyl-D-glutamyl-meso-2,6-diaminopimeloyl-D-alanyl-D-alanine. Undecaprenyl-diphospho-N-acetylmuramoyl-L-alanyl-D-glutamyl-meso-2,6-diaminopimeloyl-D-alanyl-D-alanine + UDP-N-acetyl-alpha-D-glucosamine <=> Undecaprenyl-diphospho-N-acetylmuramoyl-(N-acetylglucosamine)-L-alanyl-D-glutamyl-meso-2,6-diaminopimeloyl-D-alanyl-D-alanine + UDP (R05032, EC 2.4.1.227). Catalysed by UDP-N-acetylglucosamine--N-acetylmuramyl-(pentapeptide) pyrophosphoryl-undecaprenol N-acetylglucosamine transferase: murG (KDH10_003345).
- UDP-glucose <=> D-Glucose 1-phosphate. UDP-glucose + H2O <=> UMP + D-Glucose 1-phosphate (R00287, EC 3.6.1.9). Catalysed by nucleoside triphosphate diphosphatase: mazG.
- Sucrose <=> D-Glucose 1-phosphate. Sucrose + Orthophosphate <=> D-Fructose + D-Glucose 1-phosphate (R00803, EC 2.4.1.7). Catalysed by sucrose phosphorylase: KDH10_000079.
- Cellobiose <=> D-Glucose. Cellobiose + H2O <=> 2 D-Glucose (R00306, EC 3.2.1.21). Catalysed by beta-glucosidase: KDH10_001565; beta-glucosidase: KDH10_001556.
- Cellodextrin <=> Cellobiose. Cellodextrin + (n-2) H2O <=> (n-2) D-Glucose + Cellobiose (R02887, EC 3.2.1.21). Catalysed by beta-glucosidase: KDH10_001565; beta-glucosidase: KDH10_001556.
- beta-D-Glucoside <=> D-Glucose. beta-D-Glucoside + H2O <=> D-Glucose + ROH (R03527, EC 3.2.1.21). Catalysed by beta-glucosidase: KDH10_001565; beta-glucosidase: KDH10_001556.
- O-Succinyl-L-homoserine <=> 2-Oxobutanoate. O-Succinyl-L-homoserine + H2O <=> 2-Oxobutanoate + Succinate + Ammonia (R00999, EC 2.5.1.48). Catalysed by cystathionine gamma-synthase: metB.
- O-Succinyl-L-homoserine <=> L-Homocysteine. O-Succinyl-L-homoserine + Hydrogen sulfide <=> L-Homocysteine + Succinate (R01288, EC 2.5.1.48). Catalysed by cystathionine gamma-synthase: metB.
- 3-Hydroxyanthranilate <=> Cinnavalininate. 2 3-Hydroxyanthranilate + 4 Oxygen <=> Cinnavalininate + 2 Superoxide + 2 Hydrogen peroxide + 2 H+ (R02670, EC 1.11.1.21). Catalysed by catalase-peroxidase: katG.
- Nicotinate D-ribonucleotide <=> Deamino-NAD+. Deamino-NAD+ + H2O <=> AMP + Nicotinate D-ribonucleotide (R03004, EC 3.6.1.9). Catalysed by nucleoside triphosphate diphosphatase: mazG.
- Nicotinate D-ribonucleotide <=> Nicotinate D-ribonucleoside. Nicotinate D-ribonucleotide + H2O <=> Nicotinate D-ribonucleoside + Orthophosphate (R03346, EC 3.1.3.5). Catalysed by 5'-nucleotidase: KDH10_001306; 5'/3'-nucleotidase: surE; 5'-nucleotidase / UDP-sugar diphosphatase: KDH10_000648.
- Nicotinate D-ribonucleoside <=> Nicotinate. Nicotinate D-ribonucleoside + Orthophosphate <=> Nicotinate + alpha-D-Ribose 1-phosphate + H+ (R02295, EC 2.4.2.1). Catalysed by purine-nucleoside phosphorylase: deoD.
- NAD+ <=> NADP+. ATP + NAD+ <=> ADP + NADP+ (R00104, EC 2.7.1.23). Catalysed by NAD+ kinase: nadK (KDH10_000137).
- NAD+ <=> Nicotinamide. NAD+ + Histone N6-acetyl-L-lysine + H2O <=> Nicotinamide + Histone-L-lysine + O-Acetyl-ADP-ribose + H+ (R10633, EC 2.3.1.286). Catalysed by NAD-dependent protein deacetylase/lipoamidase: cobB (KDH10_000619).
- NAD+ <=> Nicotinamide. NAD+ + Protein N6-acetyl-L-lysine + H2O <=> Nicotinamide + Protein lysine + O-Acetyl-ADP-ribose + H+ (R10634, EC 2.3.1.286). Catalysed by NAD-dependent protein deacetylase/lipoamidase: cobB.
- NAD+ <=> NADP+. NADPH + NAD+ + H+ <=> NADP+ + NADH + H+ (R13176, EC 7.1.1.1). Catalysed by proton-translocating NAD(P)+ transhydrogenase subunit beta: pntB (KDH10_002346).
- dGDP <=> dGTP. dGTP + Pyruvate <=> dGDP + Phosphoenolpyruvate (R01858, EC 2.7.1.40). Catalysed by pyruvate kinase: pyk.
- dGDP <=> dGMP. ATP + dGMP <=> ADP + dGDP (R02090, EC 2.7.4.8). Catalysed by guanylate kinase: gmk.
- dCDP <=> dCMP. ATP + dCMP <=> ADP + dCDP (R01665, EC 2.7.4.25). Catalysed by CMP/dCMP kinase: cmk.
- Links Enzyme N6-(lipoyl)lysine + 4-Methyl-2-oxopentanoate and [Dihydrolipoyllysine-residue (2-methylpropanoyl)transferase] S-(3-methylbutanoyl)dihydrolipoyllysine. 4-Methyl-2-oxopentanoate + Enzyme N6-(lipoyl)lysine <=> [Dihydrolipoyllysine-residue (2-methylpropanoyl)transferase] S-(3-methylbutanoyl)dihydrolipoyllysine + CO2 (R01702, EC 1.2.4.4). Catalysed by 2-oxoisovalerate dehydrogenase E1 component subunit beta: KDH10_000905.
- L-Alanine <=> Pyruvate. L-Alanine + NAD+ + H2O <=> Pyruvate + Ammonia + NADH + H+ (R00396, EC 1.4.1.1). Catalysed by alanine dehydrogenase: ald (KDH10_000768).
- L-Alanine <=> D-Alanine (R00401, EC 5.1.1.1). Catalysed by alanine racemase: alr (KDH10_003700).
- Formate <=> CO2. Formate + NAD+ <=> H+ + CO2 + NADH (R00519, EC 1.17.1.9). Catalysed by formate dehydrogenase major subunit: KDH10_002991; formate dehydrogenase iron-sulfur subunit: KDH10_002990; formate dehydrogenase subunit gamma: KDH10_002989.
- L-Arginine <=> D-Arginine (R00567, EC 5.1.1.10). Catalysed by amino-acid racemase: KDH10_000866.
- Indole <=> L-Tryptophan. L-Serine + Indole <=> L-Tryptophan + H2O (R00674, EC 4.2.1.20). Catalysed by tryptophan synthase alpha chain: trpA; tryptophan synthase beta chain: trpB.
- Pyridoxal phosphate <=> Pyridoxamine phosphate. Pyridoxamine phosphate + H2O + Oxygen <=> Pyridoxal phosphate + Ammonia + Hydrogen peroxide (R00277, EC 1.4.3.5). Catalysed by pyridoxamine 5'-phosphate oxidase: pdxH.
- D-Gluconic acid <=> 6-Phospho-D-gluconate. ATP + D-Gluconic acid <=> ADP + 6-Phospho-D-gluconate (R01737, EC 2.7.1.12). Catalysed by gluconokinase: KDH10_002716.
- O-Phospho-L-serine <=> L-Cysteine. O-Phospho-L-serine + Hydrogen sulfide <=> L-Cysteine + Orthophosphate (R07274, EC 2.5.1.47). Catalysed by cysteine synthase: KDH10_000846, cysK.
- Thymine <=> Thymidine. Thymidine + Orthophosphate <=> Thymine + 2-Deoxy-D-ribose 1-phosphate (R01570, EC 2.4.2.4). Catalysed by thymidine phosphorylase: deoA (KDH10_001968).
- dTTP <=> dTMP. dTTP + H2O <=> dTMP + Diphosphate (R11323, EC 3.6.1.9, 3.6.1.-). Catalysed by nucleoside triphosphate diphosphatase: mazG; nucleoside triphosphate pyrophosphatase: maf.
- dTMP <=> Thymine. dTMP + H2O <=> Thymine + 2-Deoxy-D-ribose 1-phosphate (R12956, EC 3.2.2.10). Catalysed by pyrimidine/purine-5'-nucleotide nucleosidase: KDH10_000154.
- Thymidine <=> dTMP. dTMP + H2O <=> Thymidine + Orthophosphate (R01569, EC 3.1.3.5, 3.1.3.89, 3.1.3.-). Catalysed by 5'-nucleotidase: KDH10_001306; 5'/3'-nucleotidase: surE; 5'-deoxynucleotidase: yfbR; pyrimidine 5'-nucleotidase: yjjG; 5'-nucleotidase / UDP-sugar diphosphatase: KDH10_000648.
- 7,8-Diaminononanoate <=> 8-Amino-7-(carboxyamino)nonanoate. 7,8-Diaminononanoate + CO2 <=> 8-Amino-7-(carboxyamino)nonanoate (R12933, EC 6.3.3.3). Catalysed by dethiobiotin synthetase: bioD.
- 3-Hydroxypimeloyl-CoA <=> 3-Oxopimeloyl-CoA. 3-Hydroxypimeloyl-CoA + NAD+ <=> 3-Oxopimeloyl-CoA + NADH + H+ (R05305, EC 1.1.1.35). Catalysed by 3-hydroxyacyl-CoA dehydrogenase / enoyl-CoA hydratase / 3-hydroxybutyryl-CoA epimerase / enoyl-CoA isomerase: fadB.
- Biotin <=> Biotinyl-5'-AMP. ATP + Biotin <=> Diphosphate + Biotinyl-5'-AMP (R01074, EC 6.3.4.15). Catalysed by BirA family transcriptional regulator, biotin operon repressor / biotin---[acetyl-CoA-carboxylase] ligase: birA (KDH10_002914).
- Biotinyl-5'-AMP <=> Holo-[carboxylase]. Biotinyl-5'-AMP + Apo-[carboxylase] <=> AMP + Holo-[carboxylase] (R05145, EC 6.3.4.15). Catalysed by BirA family transcriptional regulator, biotin operon repressor / biotin---[acetyl-CoA-carboxylase] ligase: birA.
- HCO3- <=> CO2. HCO3- + H+ <=> CO2 + H2O (R10092, EC 4.2.1.1). Catalysed by carbonic anhydrase: KDH10_003252.
- Maltose <=> D-Glucose. Amylose + n D-Glucose <=> n Maltose (R05196, EC 2.4.1.25). Catalysed by 4-alpha-glucanotransferase: malQ.

The pathway described above: Metabolic pathways - Shewanella vesiculosa
KEGG pathway svm01100
